dalpatein and dalnigrein biosynthesis in an organism or community that the file does not name
Subsystem of metaCyc (sthiele/pyasp), a genome-scale metabolic model of an organism or community that the file does not name. It holds 3 reactions.
The model file names no subsystems; reactions are grouped by the subsystem or pathway that their identifiers have in BiGG, VMH, KEGG or MetaCyc, so a group may be only a fragment of its pathway.

1. RXN-9164
   unknown isoflavone: ⇌ dalpatein 7-O-beta-D-apiofuranosyl-(1->6)-beta-D-glucopyranoside: C29H34O16  (CCO-CYTOSOL)

2. RXN-9163
   dalpatein 7-O-beta-D-apiofuranosyl-(1->6)-beta-D-glucopyranoside: C29H34O16 + H2O: H2O ⇌ 2 H+: H + dalpatein: C18H14O7 + beta-D-apiofuranosyl-(1->6)-D-glucose: C11H20O10  (CCO-CYTOSOL)

3. RXN-9166
   unknown isoflavone: ⇌ dalnigrein 7-O-beta-D-apiofuranosyl-(1-6)-beta-D-glucopyranoside: C30H38O16  (CCO-CYTOSOL)